Cardiolipin Biosynthesis CL(18:1(9Z)/20:5(5Z,8Z,11Z,14Z,17Z)/14:0/20:4(5Z,8Z,11Z,14Z)) (PW298788)

Organism: Mus musculus
Category: Metabolic
Propagated by homology from PW217417

Summary
Cardiolipin (CL) is an important component of the inner mitochondrial membrane where it constitutes about 20% of the total lipid composition. It is essential for the optimal function of numerous enzymes that are involved in mitochondrial energy metabolism (Wikipedia). Cardiolipin biosynthesis occurs mainly in the mitochondria, but there also exists an alternative synthesis route for CDP-diacylglycerol that takes place in the endoplasmic reticulum. This second route may supplement this pathway. All membrane-localized enzymes are coloured dark green in the image. First, dihydroxyacetone phosphate (or glycerone phosphate) from glycolysis is used by the cytosolic enzyme glycerol-3-phosphate dehydrogenase [NAD(+)] to synthesize sn-glycerol 3-phosphate. Second, the mitochondrial outer membrane enzyme glycerol-3-phosphate acyltransferase esterifies an acyl-group to the sn-1 position of sn-glycerol 3-phosphate to form 1-acyl-sn-glycerol 3-phosphate (lysophosphatidic acid or LPA). Third, the enzyme 1-acyl-sn-glycerol-3-phosphate acyltransferase converts LPA into phosphatidic acid (PA or 1,2-diacyl-sn-glycerol 3-phosphate) by esterifying an acyl-group to the sn-2 position of the glycerol backbone. PA is then transferred to the inner mitochondrial membrane to continue cardiolipin synthesis. Fourth, magnesium-dependent phosphatidate cytidylyltransferase catalyzes the conversion of PA into CDP-diacylglycerol. Fifth, CDP-diacylglycerol--glycerol-3-phosphate 3-phosphatidyltransferase synthesizes phosphatidylglycerophosphate (PGP). Sixth, phosphatidylglycerophosphatase and protein-tyrosine phosphatase dephosphorylates PGP to form phosphatidylglycerol (PG). Last, cardiolipin synthase catalyzes the synthesis of cardiolipin by transferring a phosphatidyl group from a second CDP-diacylglycerol to PG. It requires a divalent metal cation cofactor.

Proteins
Glycerol-3-phosphate dehydrogenase [NAD(+)], cytoplasmic (Gpd1, P13707); Glycerol-3-phosphate dehydrogenase [NAD(+)], cytoplasmic (Gpd1, Q5DTS5); 1-Acyl-sn-glycerol-3-phosphate acyltransferase epsilon (Agpat5, Q9D1E8); 1-acyl-sn-glycerol-3-phosphate acyltransferase epsilon (Agpat5, Q8CGN6); Phosphatidate cytidylyltransferase 2 (Cds2, Q99L43); Phosphatidate cytidylyltransferase 2 (Cds2, Q6NSU1); CDP-diacylglycerol--glycerol-3-phosphate 3-phosphatidyltransferase, mitochondrial (Pgs1, Q8BHF7); CDP-diacylglycerol--glycerol-3-phosphate 3-phosphatidyltransferase, mitochondrial (Pgs1, Q8R4R7); Phosphatidylglycerophosphatase and protein-tyrosine phosphatase 1 (Ptpmt1, Q66GT5); Phosphatidylglycerophosphatase and protein-tyrosine phosphatase 1 (Ptpmt1, Q9D622); Glycerol-3-phosphate acyltransferase; Cardiolipin synthase

Genes in the diagram
Gpam, Crls1

Metabolites
CDP-DG(14:0/20:4(5Z,8Z,11Z,14Z)); CDP-DG(18:1(9Z)/20:5(5Z,8Z,11Z,14Z,17Z)); Coenzyme A; Cytidine monophosphate; Cytidine triphosphate; Dihydroxyacetone phosphate; Eicosapentaenoyl-CoA; Glycerol 3-phosphate; Hydrogen Ion; LysoPA(18:1(9Z)/0:0); NAD; NADH; Oleoyl-CoA; PA(18:1(9Z)/20:5(5Z,8Z,11Z,14Z,17Z)); PG(16:0/16:0); PGP(18:1(9Z)/20:5(5Z,8Z,11Z,14Z,17Z)); Phosphate; Pyrophosphate; Water

Reactions among these elements
1. Dihydroxyacetone phosphate + NADH => Glycerol 3-phosphate + NAD; enzyme: Glycerol-3-phosphate dehydrogenase [NAD(+)], cytoplasmic (Gpd1)
2. CDP-DG(18:1(9Z)/20:5(5Z,8Z,11Z,14Z,17Z)) + Glycerol 3-phosphate => PGP(18:1(9Z)/20:5(5Z,8Z,11Z,14Z,17Z)) + Cytidine monophosphate; enzyme: CDP-diacylglycerol--glycerol-3-phosphate 3-phosphatidyltransferase, mitochondrial
3. Oleoyl-CoA + Glycerol 3-phosphate => Coenzyme A + LysoPA(18:1(9Z)/0:0); enzyme: Glycerol-3-phosphate acyltransferase (Gpam), glycerol-3-phosphate acyltransferase
4. LysoPA(18:1(9Z)/0:0) + Eicosapentaenoyl-CoA => Coenzyme A + PA(18:1(9Z)/20:5(5Z,8Z,11Z,14Z,17Z)); enzyme: 1-Acyl-sn-glycerol-3-phosphate acyltransferase epsilon